Cardiolipin Biosynthesis CL(14:0/14:1(11Z)/16:1(11Z)/18:1(11Z)) (PW008359)

Organism: Saccharomyces cerevisiae S288C
Source: YMDB

Proteins:
Probable 1-acyl-sn-glycerol-3-phosphate acyltransferase (SLC1, YDL052C, P33333); Glycerol-3-phosphate O-acyltransferase 1 (GPT1, YBL011W, P32784); Glycerol-3-phosphate O-acyltransferase 2 (GPT2, YKR067W, P36148); Lysophospholipid acyltransferase (ALE1, YOR175C, Q08548); CDP-diacylglycerol--glycerol-3-phosphate 3-phosphatidyltransferase (PGS1, YCL004W, P25578); Phosphatidate cytidylyltransferase (CDS1, YBR029C, P38221); Cardiolipin synthase (CRD1, YDL142C, Q07560); Lipase 5 (TGL5, YOR081C, Q12043); Lipase 4 (TGL4, YKR089C, P36165); Phosphatidylglycerophosphatase GEP4, mitochondrial (GEP4, YHR100C, P38812); Taz1p (N1NWI7); Cld1p (N1P9W4); Mitochondrial distribution and morphology protein 35 (MDM35, YKL053C-A, O60200); Mitochondrial distribution and morphology protein 10 (MDM10, YAL010C, P18409); Maintenance of mitochondrial morphology protein 1 (MMM1, YLL006W, P41800); Mitochondrial distribution and morphology protein 34 (MDM34, YGL219C, P53083); Phosphatidate cytidylyltransferase, mitochondrial (TAM41, YGR046W, P53230); Protein UPS1, mitochondrial (UPS1, YLR193C, Q05776); Lysophosphatidic acid:oleoyl-CoA acyltransferase 1 (LOA1, YPR139C, Q06508); Mitochondrial distribution and morphology protein 12 (MDM12, YOL009C, Q92328)

Metabolites:
Coenzyme A; Glycerol 3-phosphate; Pyrophosphate; LPA(16:0/0:0); Cytidine triphosphate; Palmityl-CoA; Dihydroxyacetone phosphate; Cytidine monophosphate; NADPH; NADP; hexadec-2-enoyl-CoA; palmitoyl-CoA; hydron; water; phosphate; PA(16:0/16:1(9Z)); CL(14:0/14:1(11Z)/16:1(11Z)/18:1(11Z)); 1-MLCL(0:0/16:0/16:0/16:0); 2-MLCL(16:0/16:0/16:0/0:0); CDP-DG(14:0/14:1(11Z)); CDP-DG(16:1(11Z)/18:1(11Z)); PA(14:0/14:1(11Z)); PGP(16:0/16:0); PG(16:0/16:0); Glycerone phosphate

Reactions of these enzymes among the pathway's metabolites:
1. PA(14:0/14:1(11Z)) + Hydrogen Ion + Cytidine triphosphate => Pyrophosphate + CDP-DG(14:0/14:1(11Z)); enzyme: Phosphatidate cytidylyltransferase (CDS1), Phosphatidate cytidylyltransferase, mitochondrial (TAM41)
2. CDP-DG(14:0/14:1(11Z)) + Glycerol 3-phosphate => PGP(16:0/16:0) + Hydrogen Ion + Cytidine monophosphate; enzyme: CDP-diacylglycerol--glycerol-3-phosphate 3-phosphatidyltransferase (PGS1)
3. PGP(16:0/16:0) + water => phosphate + PG(16:0/16:0); enzyme: Phosphatidylglycerophosphatase GEP4, mitochondrial (GEP4)
4. PG(16:0/16:0) + CDP-DG(16:1(11Z)/18:1(11Z)) => Cytidine monophosphate + Hydrogen Ion + CL(14:0/14:1(11Z)/16:1(11Z)/18:1(11Z)); enzyme: Cardiolipin synthase (CRD1)
5. CL(14:0/14:1(11Z)/16:1(11Z)/18:1(11Z)) => 1-MLCL(0:0/16:0/16:0/16:0); enzyme: Cld1p (N1P9W4)
6. 2-MLCL(16:0/16:0/16:0/0:0) => CL(14:0/14:1(11Z)/16:1(11Z)/18:1(11Z)); enzyme: Taz1p (N1NWI7)